Reactions with no subsystem in Ureaplasma urealyticum serovar 2 str ATCC 27814
Subsystem of AGORA2 Ureaplasma urealyticum serovar 2 str ATCC 27814, a genome-scale metabolic model of Ureaplasma urealyticum serovar 2 str ATCC 27814, version 2.01. It holds 3 reactions and 8 genes.

reaction | equation | compartment | EC | gene rule | PMID
ATPS4: ATP synthase (four protons for one ATP) | ADP [cytosol] + 4 proton [extracellular space] + hydrogenphosphate [cytosol] => ATP [cytosol] + Water [cytosol] + 3 proton [cytosol] | several | 3.6.3.14 | (UUR2_RS00745 or WP_004025580.1) and (UUR2_RS00770 or UUR2_RS00775) and UUR2_RS00765 and unknown genes and UUR2_RS00750 and unknown genes and UUR2_RS00755 | -
FLVRx: flavin reductase (NAD) | proton + Nicotinamide adenine dinucleotide - reduced + Riboflavin => Nicotinamide adenine dinucleotide + Reduced riboflavin | cytosol | 1.5.1.36, 1.5.1.41 | UUR2_RS01755 | -
bio1 | 0.0079397 10-Formyltetrahydrofolate + 0.0079397 2-Demethylmenaquinone 8 + 0.0079397 5-Methyltetrahydrofolate + 0.0079397 acyl carrier protein + 0.0079397 Adenosylcobalamin + 0.26756 L-alanine + 0.0079397 S-Adenosyl-L-methionine + 0.1934 L-arginine + 0.14833 L-asparagine + 0.14833 L-aspartate + 41.2914 ATP + 0.0079397 calcium(2+) + 0.0079397 Chloride + 0.0085871 cardiolipin (tetraoctadecanoyl, n-C18:0) + 0.0085871 cardiolipin (14-methyl-hexadecanoyl, anteiso-C17) + 0.0085871 cardiolipin (15-methyl-hexadecanoyl, iso-C17) + 0.0079397 Coenzyme A + 0.0079397 Co2+ + 0.026124 CTP + 0.0079397 Cu2+ + 0.056954 L-cysteine + 0.019918 dATP + 0.0069619 dCTP + 0.0069619 dGTP + DNA replication + 0.019918 dTTP + 0.0079397 Flavin adenine dinucleotide oxidized + 0.0079397 Fe2+ + 0.0079397 Fe3+ + 0.261 L-glutamine + 0.261 L-glutamate + 0.40933 Glycine + 0.0079397 Reduced glutathione + 0.042403 GTP + 41.257 proton + 0.081948 L-histidine + 0.27043 L-isoleucine + 0.0079397 potassium + 0.34746 L-leucine + 0.3237 L-lysine + 0.1135 L-methionine + 0.0079397 magnesium + 0.0079397 Mn2+ + 0.0079397 Menaquinone 8 + 0.0079397 Nicotinamide adenine dinucleotide + 0.0079397 Nicotinamide adenine dinucleotide phosphate + 0.0085871 phosphatidylethanolamine (dioctadecanoyl, n-C18:0) + 0.0085871 Phosphatidylethanolamine (14-methyl-hexadecanoyl, anteiso-C17) + 0.0085871 Phosphatidylethanolamine (15-methyl-hexadecanoyl, iso-C17) + 0.0085871 Phosphatidylglycerol (dioctadecanoyl, n-C18:0) + 0.0085871 Phosphatidylglycerol (14-methyl-hexadecanoyl, anteiso-C17) + 0.0085871 Phosphatidylglycerol (15-methyl-hexadecanoyl, iso-C17) + 0.17619 L-phenylalanine + 0.0079397 Protoheme + 0.16103 L-proline + Protein biosynthesis + 0.0079397 Putrescine + 0.0079397 Pyridoxal 5-phosphate + 0.0079397 Ubiquinone-8 + 0.0079397 Riboflavin + RNA transcription + 0.21675 L-serine + 0.0079397 Siroheme + 0.0079397 sulfate + 0.0079397 Spermidine + 0.0079397 5,6,7,8-Tetrahydrofolate + 0.0079397 Thiamine diphosphate + 0.18684 L-threonine + 0.054496 L-tryptophan + 0.11104 L-tyrosine + 0.028225 UTP + 0.30772 L-valine + 0.0079397 Zinc => 41.257 ADP + 0.0079397 apoprotein + Produced biomass + 0.0079397 Cobinamide + 0.0079397 5,6-Dimethylbenzimidazole + 45.354 Water + 41.2491 hydrogenphosphate + 0.18491 Diphosphate | cytosol | - | - | -

Genes: UUR2_RS00745, WP_004025580.1, UUR2_RS00770, UUR2_RS00775, UUR2_RS00765, UUR2_RS00750, UUR2_RS00755, UUR2_RS01755